Lreu_se (Lactobacillus_reuteri_MM41A_GEM): D-Glutamine and D-glutamate metabolism
Organism: Limosilactobacillus reuteri
3 reactions and 3 genes.
The model file names no subsystems; reactions are grouped by the subsystem or pathway that their identifiers have in BiGG, VMH, KEGG or MetaCyc, so a group may be only a fragment of its pathway.

1. glutamate racemase (rxn00193_c0), EC 5.1.1.3
   L-Glutamate <=> D-Glutamate  (cytosol_0)
   Genes: MBLCLPDI_00591 or MBLCLPDI_00692

2. UDP-N-acetylmuramoyl-L-alanine:D-glutamate ligase(ADP-forming) (rxn02008_c0), EC 6.3.2.9
   ATP + D-Glutamate + UDP-N-acetylmuramoyl-L-alanine => ADP + Phosphate + H+ + UDP-N-acetylmuramoyl-L-alanyl-D-glutamate  (cytosol_0)
   Genes: MBLCLPDI_00671

3. UDP-N-acetylmuramate:L-alanine ligase (ADP-forming) (rxn02286_c0), EC 6.3.2.8
   L-Alanine + ATP + UDP-MurNAc => UDP-N-acetylmuramoyl-L-alanine + H+ + ADP + Phosphate  (cytosol_0)
   Genes: unknown gene